Pathway: Glycerophospholipid metabolism - Thermotoga maritima Tma200
KEGG pathway tmx00564
Organism: Thermotoga maritima Tma200 (Prokaryotes > Bacteria > Thermotogota > Thermotoga)
Genes are placed on KEGG's reference pathway by orthology. The organism may not use every step.
Class: Metabolism > Lipid metabolism

Reactions:
Phosphatidate => CDP-diacylglycerol. CTP + Phosphatidate <=> Diphosphate + CDP-diacylglycerol (R01799, EC 2.7.7.41). Catalysed by phosphatidate cytidylyltransferase: THMC_1426.
sn-Glycero-3-phosphocholine => sn-Glycerol 3-phosphate + Choline. sn-Glycero-3-phosphocholine + H2O <=> Choline + sn-Glycerol 3-phosphate (R01030, EC 3.1.4.46). Catalysed by glycerophosphoryl diester phosphodiesterase: THMC_1662.
sn-Glycerol 3-phosphate <=> Glycerone phosphate. sn-Glycerol 3-phosphate + NAD+ <=> Glycerone phosphate + NADH + H+ (R00842, EC 1.1.1.94). Catalysed by glycerol-3-phosphate dehydrogenase (NAD(P)+): gpsA (THMC_0385).
1-Acyl-sn-glycerol 3-phosphate => Phosphatidate. Phosphatidate + CoA <=> 1-Acyl-sn-glycerol 3-phosphate + Acyl-CoA (R02241, EC 2.3.1.51). Catalysed by 1-acyl-sn-glycerol-3-phosphate acyltransferase: THMC_1735.
Glycerone phosphate => sn-Glycerol 1-phosphate. sn-Glycerol 1-phosphate + NAD+ <=> Glycerone phosphate + NADH + H+ (R05679, EC 1.1.1.261). Catalysed by glycerol-1-phosphate dehydrogenase [NAD(P)+]: THMC_0292.
Glycerone phosphate => sn-Glycerol 1-phosphate. sn-Glycerol 1-phosphate + NADP+ <=> Glycerone phosphate + NADPH + H+ (R05680, EC 1.1.1.261). Catalysed by glycerol-1-phosphate dehydrogenase [NAD(P)+]: THMC_0292.
sn-Glycerol 3-phosphate <=> Glycerone phosphate. sn-Glycerol 3-phosphate + NADP+ <=> Glycerone phosphate + NADPH + H+ (R00844, EC 1.1.1.94). Catalysed by glycerol-3-phosphate dehydrogenase (NAD(P)+): gpsA.
sn-Glycerol 3-phosphate <=> Glycerone phosphate. sn-Glycerol 3-phosphate + FAD <=> Glycerone phosphate + FADH2 (R00848, EC 1.1.5.3). Catalysed by glycerol-3-phosphate dehydrogenase: THMC_1462.
sn-Glycerol 3-phosphate => 1-Acyl-sn-glycerol 3-phosphate. Acyl phosphate + sn-Glycerol 3-phosphate <=> 1-Acyl-sn-glycerol 3-phosphate + Orthophosphate (R12241, EC 2.3.1.275). Catalysed by acyl phosphate:glycerol-3-phosphate acyltransferase: THMC_1309, THMC_1477.
sn-Glycero-3-phosphoethanolamine => Ethanolamine + sn-Glycerol 3-phosphate. sn-Glycero-3-phosphoethanolamine + H2O <=> Ethanolamine + sn-Glycerol 3-phosphate (R01470, EC 3.1.4.46). Catalysed by glycerophosphoryl diester phosphodiesterase: THMC_1662.
CDP-diacylglycerol => Phosphatidylglycerophosphate. CDP-diacylglycerol + sn-Glycerol 3-phosphate <=> CMP + Phosphatidylglycerophosphate (R01801, EC 2.7.8.5). Catalysed by CDP-diacylglycerol---glycerol-3-phosphate 3-phosphatidyltransferase: THMC_1911.
Phosphatidylglycerophosphate => Phosphatidylglycerol. Phosphatidylglycerophosphate + H2O <=> Phosphatidylglycerol + Orthophosphate (R02029, EC 3.1.3.27). Catalysed by phosphatidylglycerophosphatase: THMC_0167.
